Cardiolipin Biosynthesis CL(14:0/a-15:0/i-17:0/i-17:0) (PW204343)

Organism: Homo sapiens
Category: Metabolic

Description
Cardiolipin (CL) is an important component of the inner mitochondrial membrane where it constitutes about 20% of the total lipid composition. It is essential for the optimal function of numerous enzymes that are involved in mitochondrial energy metabolism (Wikipedia). Cardiolipin biosynthesis occurs mainly in the mitochondria, but there also exists an alternative synthesis route for CDP-diacylglycerol that takes place in the endoplasmic reticulum. This second route may supplement this pathway. All membrane-localized enzymes are coloured dark green in the image. First, dihydroxyacetone phosphate (or glycerone phosphate) from glycolysis is used by the cytosolic enzyme glycerol-3-phosphate dehydrogenase [NAD(+)] to synthesize sn-glycerol 3-phosphate. Second, the mitochondrial outer membrane enzyme glycerol-3-phosphate acyltransferase esterifies an acyl-group to the sn-1 position of sn-glycerol 3-phosphate to form 1-acyl-sn-glycerol 3-phosphate (lysophosphatidic acid or LPA). Third, the enzyme 1-acyl-sn-glycerol-3-phosphate acyltransferase converts LPA into phosphatidic acid (PA or 1,2-diacyl-sn-glycerol 3-phosphate) by esterifying an acyl-group to the sn-2 position of the glycerol backbone. PA is then transferred to the inner mitochondrial membrane to continue cardiolipin synthesis. Fourth, magnesium-dependent phosphatidate cytidylyltransferase catalyzes the conversion of PA into CDP-diacylglycerol. Fifth, CDP-diacylglycerol--glycerol-3-phosphate 3-phosphatidyltransferase synthesizes phosphatidylglycerophosphate (PGP). Sixth, phosphatidylglycerophosphatase and protein-tyrosine phosphatase dephosphorylates PGP to form phosphatidylglycerol (PG). Last, cardiolipin synthase catalyzes the synthesis of cardiolipin by transferring a phosphatidyl group from a second CDP-diacylglycerol to PG. It requires a divalent metal cation cofactor.

Reactions among these elements
1. Dihydroxyacetone phosphate + NADH => Glycerol 3-phosphate + NAD; catalyst: Glycerol-3-phosphate dehydrogenase [NAD(+)], cytoplasmic (GPD1)
2. Tetradecanoyl-CoA  + Glycerol 3-phosphate => Coenzyme A + LysoPA(14:0/0:0); catalyst: Glycerol-3-phosphate acyltransferase (GPAM), glycerol-3-phosphate acyltransferase

Proteins
Glycerol-3-phosphate dehydrogenase [NAD(+)], cytoplasmic (GPD1, P21695); 1-Acyl-sn-glycerol-3-phosphate acyltransferase epsilon (AGPAT5, Q9NUQ2); Phosphatidate cytidylyltransferase 2 (CDS2, O95674); CDP-diacylglycerol--glycerol-3-phosphate 3-phosphatidyltransferase, mitochondrial (PGS1, Q32NB8); Phosphatidylglycerophosphatase and protein-tyrosine phosphatase 1 (PTPMT1, Q8WUK0); Cardiolipin synthase (CRLS1, Q9UJA2); Glycerol-3-phosphate acyltransferase

Genes in the diagram
GPAM

Metabolites
Anteisopentadecanoyl-CoA; CDP-DG(i-17:0/i-17:0); Coenzyme A; Cytidine monophosphate; Cytidine triphosphate; Dihydroxyacetone phosphate; Glycerol 3-phosphate; Hydrogen Ion; LysoPA(14:0/0:0); NAD; NADH; PG(16:0/16:0); Phosphate; Pyrophosphate; Tetradecanoyl-CoA ; Water

References
PMID 16678169, PMID 21173190, PMID 22409430, PMID 18238778, PMID 16460752